Glyoxylate and dicarboxylate metabolism in Methanococcus maripaludis X1
Subsystem of KBase model GCF_000220645.1, a genome-scale metabolic model of Methanococcus maripaludis X1. It holds 3 reactions and 3 genes.
The model file names no subsystems; reactions are grouped by the subsystem or pathway that their identifiers have in BiGG, VMH, KEGG or MetaCyc, so a group may be only a fragment of its pathway.

1. (R,R)-tartrate hydro-lyase (oxaloacetate-forming) (rxn00245_c0), EC 4.2.1.32
   Tartrate -> H2O + Oxaloacetate  (cytosol)
   Genes: GYY_RS08425 or GYY_RS00735

2. Formate:NAD+ oxidoreductase (rxn00371_c0), EC 1.17.1.9, 1.2.1.2
   NAD + Formate -> NADH + CO2  (cytosol)
   Genes: GYY_RS06830

3. glycine synthase (rxn00908_c0), EC 1.4.4.2, 1.8.1.4, 2.1.2.10
   NADH + CO2 + NH3 + 5-10-Methylenetetrahydrofolate -> NAD + Glycine + Tetrahydrofolate  (cytosol)